Riboflavin metabolism in Helicobacter pylori (strain P12)
Subsystem of Path2Models BMID000000142024, a genome-scale metabolic model of Helicobacter pylori (strain P12). It holds 11 reactions and 13 genes.
The model assigns no subsystems; reactions are grouped by the KEGG pathway of their KEGG reaction, so a group may be only a fragment of its pathway. Arrows are two-way because the pipeline did not curate directions.

- H(+) + ATP + flavin mononucleotide <-> diphosphate(3-) + FAD in the intracellular. ATP:FMN adenylyltransferase (EC 2.7.7.2), encoded by HPP12_0357 or MetaCyc_GJ8D_368_MONOMER.
- 3 H2O + GTP <-> 2 H(+) + diphosphate(3-) + formate + 2,5-diamino-4-hydroxy-6-(5-phosphonatoribosylamino)pyrimidine(3-) in the intracellular. GTP 7,8-8,9-dihydrolase (diphosphate-forming) (EC 3.5.4.25), encoded by HPP12_0808 or HPP12_0810 or MetaCyc_GJ8D_823_MONOMER or MetaCyc_GJ8D_825_MONOMER.
- H(+) + H2O + 2,5-diamino-4-hydroxy-6-(5-phosphonatoribosylamino)pyrimidine(3-) <-> NH4(+) + 5-amino-6-(5-phospho-D-ribosylamino)uracil in the intracellular. 2,5-Diamino-6-hydroxy-4-(5-phosphoribosylamino)-pyrimidine 2-aminohydrolase (EC 3.5.4.26), encoded by HPP12_1483 or MetaCyc_GJ8D_1526_MONOMER.
- H(+) + 5-amino-6-(5-phospho-D-ribosylamino)uracil + NADPH <-> 5-amino-6-(5-phospho-D-ribitylamino)uracil + NADP(+) in the intracellular. 5-amino-6-(5-phosphoribitylamino)uracil:NADP+ 1'-oxidoreductase (EC 1.1.1.193), encoded by HPP12_1483 or MetaCyc_GJ8D_1526_MONOMER.
- 5-amino-6-(D-ribitylamino)uracil + phosphate <-> 5-amino-6-(5-phospho-D-ribitylamino)uracil + H2O in the intracellular. R07280 (EC 3.1.3.-), no gene assigned.
- 2 H(+) + flavin mononucleotide + NADPH <-> FMNH2 + NADP(+) in the intracellular. FMNH2:NADP+ oxidoreductase (EC 1.5.1.-, 1.5.1.29, 1.5.1.38, 1.5.1.39), encoded by MetaCyc_GJ8D_669_MONOMER.
- H(+) + 1-deoxy-L-glycero-tetrulose 4-phosphate + formate <-> D-ribulose 5-phosphate(2-) in the intracellular. D-ribulose 5-phosphate formate-lyase (L-3,4-dihydroxybutan-2-one 4-phosphate-forming) (EC 4.1.99.12), encoded by HPP12_0810 or MetaCyc_GJ8D_825_MONOMER.
- H(+) + flavin mononucleotide + ADP <-> riboflavin + ATP in the intracellular. ATP:riboflavin 5'-phosphotransferase (EC 2.7.1.26), encoded by HPP12_0357 or MetaCyc_GJ8D_368_MONOMER.
- H(+) + riboflavin + 5-amino-6-(D-ribitylamino)uracil <-> H(+) + 2 6,7-dimethyl-8-(1-D-ribityl)lumazine in the intracellular. 6,7-Dimethyl-8-(1-D-ribityl)lumazine:6,7-dimethyl-8-(1-D-ribityl)lumazine 2,3-butanediyltransferase (EC 2.5.1.9), encoded by HPP12_1565 or MetaCyc_GJ8D_1609_MONOMER.
- H(+) + 6,7-dimethyl-8-(1-D-ribityl)lumazine + 2 H2O + phosphate <-> H(+) + 1-deoxy-L-glycero-tetrulose 4-phosphate + 5-amino-6-(D-ribitylamino)uracil in the intracellular. 5-amino-6-(D-ribitylamino)uracil butanedionetransferase (EC 2.5.1.78, 2.5.1.9), encoded by HPP12_0002 or MetaCyc_GJ8D_2_MONOMER.
- H(+) + CDP + flavin mononucleotide <-> riboflavin + CTP(3-) in the intracellular. CTP:riboflavin 5'-phosphotransferase (EC 2.7.1.161), encoded by HPP12_0357.